One subsystem of filtered-Reactions.tbl (DriesClose/Validation-PaRMMoSaHN), a genome-scale metabolic model of an organism or community that the file does not name: 4 reactions and 7 genes.

- CO2 + ATP + NH3 <=> 2 H+ + ADP + Carbamoylphosphate in the cytosol. ATP:carbamate phosphotransferase (EC 2.7.2.2), encoded by EABAIN_09190 or EABAIN_11285 or EABAIN_11290.
- ATP + Carbamate <=> ADP + Carbamoylphosphate in the cytosol. ATP:carbamate phosphotransferase (EC 2.7.2.2), encoded by EABAIN_09190 or EABAIN_11285 or EABAIN_11290.
- Carbamoylphosphate + Ornithine => Phosphate + H+ + Citrulline in the cytosol. Carbamoyl-phosphate:L-ornithine carbamoyltransferase (EC 2.1.3.3), encoded by EABAIN_04330 or EABAIN_09205 or EABAIN_11300.
- H2O + L-Arginine => Citrulline + NH3 in the cytosol. L-Arginine iminohydrolase (EC 3.5.3.6), encoded by EABAIN_11305.

Subsystem: ARGDEGRAD-PWY2